# Nitrogen cycle - Moniliophthora roreri
KEGG pathway mrr01310
Organism: Moniliophthora roreri (Eukaryotes > Fungi > Basidiomycetes > Agaricomycetes)
Genes are placed on KEGG's reference pathway by orthology. The organism may not use every step.
Class: Pathway map

## Assimilatory nitrate reduction, nitrate => ammonia (module M00531, complete in this genome)
Step 1: Nitrate => Nitrite. Nitrite + NAD+ + H2O <=> Nitrate + NADH + H+ (R00794, EC 1.7.1.1, 1.7.1.2). Catalysed by nitrate reductase (NAD(P)H): Moror_15986. Alternatively: Nitrite + NADP+ + H2O <=> Nitrate + NADPH + H+ (R00796, EC 1.7.1.2, 1.7.1.3). Catalysed by nitrate reductase (NAD(P)H): Moror_15986.
Step 2: Nitrite => Ammonia. Ammonia + 3 NAD+ + 2 H2O <=> Nitrite + 3 NADH + 3 H+ (R00787, EC 1.7.1.4). Catalysed by nitrite reductase (NAD(P)H): Moror_15985. Alternatively: Ammonia + 3 NADP+ + 2 H2O <=> Nitrite + 3 NADPH + 3 H+ (R00789, EC 1.7.1.4). Catalysed by nitrite reductase (NAD(P)H): Moror_15985.

## Modules complete in this genome
  Assimilatory nitrate reduction, nitrate => ammonia (M00531)
